Transport reactions in Homo sapiens (part 14 of 21)
Subsystem of blankName (saracardoso/Metabolic_Models), a genome-scale metabolic model of Homo sapiens. It holds 4034 reactions and 586 genes.

reaction | equation | compartment | EC | gene rule | PMID
MAR02379: Postulated Transport Reaction | palmitoleoyl-CoA [cytosol] => palmitoleoyl-CoA [mitochondria] | several | 2.3.1.86 | - | - Closed in the default model.
MAR02479: Utilized Transport | gamma-linolenoyl-CoA [cytosol] <=> gamma-linolenoyl-CoA [endoplasmic reticulum] | several | - | - | 10049700, 10574970, 11389679, 11557028, 11564694, 12824232, 12930836, 14574404, 16288981, 911815
MAR02481: Utilized Transport | dihomo-gamma-linolenoyl-CoA [cytosol] <=> dihomo-gamma-linolenoyl-CoA [endoplasmic reticulum] | several | - | - | 10049700, 10574970, 11389679, 11557028, 11564694, 12824232, 12930836, 14574404, 16288981, 911815
MAR04411: Phosphate Transport In/Out via Na+ Symporter | 1.5 Na+ [extracellular] + Pi [extracellular] <=> 1.5 Na+ [cytosol] + Pi [cytosol] | several | - | SLC20A1 or SLC20A2 | 12759754
MAR04645: Transport of Acetylcarnitine from Peroxisomes to Cytosol | O-acetylcarnitine [peroxisome] <=> O-acetylcarnitine [cytosol] | several | - | SLC25A20 | 11257506
MAR00060: O-Acetylcarnintine Transport into Mitochondria via Diffusion | O-acetylcarnitine [cytosol] <=> O-acetylcarnitine [mitochondria] | several | 3.1.3.2 | SLC25A20 | 14598172, 977593
MAR09912: Transport of O-Acetylcarnitine | Na+ [cytosol] + O-acetylcarnitine [cytosol] <=> Na+ [extracellular] + O-acetylcarnitine [extracellular] | several | - | SLC22A5 | -
MAR11250: Transport of Acetyl Carnitine | O-acetylcarnitine [extracellular] => O-acetylcarnitine [cytosol] | several | - | - | - Closed in the default model.
MAR04782: Transport of Dimethylnonanoylcarnitine from Peroxisomes to Cytosol | 4,8-dimethylnonanoylcarnitine [peroxisome] <=> 4,8-dimethylnonanoylcarnitine [cytosol] | several | - | SLC25A20 | -
MAR04793: Transport of Docosapentenoylcoa into Peroxisomes. | (4Z,7Z,10Z,13Z,16Z)-docosapentaenoyl-CoA [cytosol] + ATP [cytosol] + H2O [cytosol] => (4Z,7Z,10Z,13Z,16Z)-docosapentaenoyl-CoA [peroxisome] + ADP [cytosol] + H+ [cytosol] + Pi [cytosol] | several | - | ABCD1 and ABCD2 | 18854420
MAR04803: Transport of 13-Docosenoylcoa into Peroxisomes | ATP [cytosol] + H2O [cytosol] + 13-Docosenoyl Coenzyme A [cytosol] => ADP [cytosol] + H+ [cytosol] + Pi [cytosol] + 13-Docosenoyl Coenzyme A [peroxisome] | several | - | ABCD1 and ABCD2 | 18854420
MAR04811: Transport of Behenoylcoa into Peroxisomes | ATP [cytosol] + docosanoyl-CoA [cytosol] + H2O [cytosol] => ADP [cytosol] + docosanoyl-CoA [peroxisome] + H+ [cytosol] + Pi [cytosol] | several | - | ABCD1 and ABCD2 | 18854420
MAR06597: Transport of Nervonylcoa into Peroxisomes | (15Z)-tetracosenoyl-CoA [cytosol] + ATP [cytosol] + H2O [cytosol] => (15Z)-tetracosenoyl-CoA [peroxisome] + ADP [cytosol] + H+ [cytosol] + Pi [cytosol] | several | - | ABCD1 and ABCD2 | 18854420
MAR06779: Transport of Phytanoylcoa from Cytosol to Peroxisomes. | ATP [cytosol] + H2O [cytosol] + phytanoyl-CoA [cytosol] => ADP [cytosol] + H+ [cytosol] + phytanoyl-CoA [peroxisome] + Pi [cytosol] | several | - | ABCD3 | 11356164
MAR06816: Transport of Stearidonylcoa into Peroxisomes. | (6Z,9Z,12Z,15Z)-octadecatetraenoyl-CoA [cytosol] + ATP [cytosol] + H2O [cytosol] => ADP [cytosol] + H+ [cytosol] + Pi [cytosol] + (6Z,9Z,12Z,15Z)-octadecatetraenoyl-CoA [peroxisome] | several | - | ABCD1 | - Closed in the default model.
MAR06862: Transport of Alanylalanine by the Apical Pept1 Amino Acid Transporters | H+ [extracellular] + D-alanyl-D-alanine [extracellular] => H+ [cytosol] + D-alanyl-D-alanine [cytosol] | several | - | SLC15A1 | 7858848, 14965252, 14977407, 10330047
MAR06871: Transport of L-Carnosine by the Apical Pept1 Amino Acid Transporters | H+ [extracellular] + carnosine [extracellular] => carnosine [cytosol] + H+ [cytosol] | several | - | SLC15A1 | 7858848, 14965252, 14977407, 10330047 Closed in the default model.
MAR09821: Transport of Carnosine | carnosine [extracellular] <=> carnosine [cytosol] | several | - | - | -
MAR06899: Transport of Glycyl-Glycine by the Apical Pept1 Amino Acid Transporters | Glycyl-Glycine [extracellular] => Glycyl-Glycine [cytosol] | several | - | SLC15A1 | 7858848, 14965252, 14977407, 10330047
MAR06900: Transport of Glycylphenylalanine by the Apical Pept1 Amino Acid Transporters | H+ [extracellular] + Glycyl-Phenylalanine [extracellular] => H+ [cytosol] + Glycyl-Phenylalanine [cytosol] | several | - | SLC15A1 | 7858848, 14965252, 14977407, 10330047 Closed in the default model.
MAR06917: Transport of Glycylsarcosine by the Apical Pept1 Amino Acid Transporters | H+ [extracellular] + Glycylsarcosine [extracellular] => H+ [cytosol] + Glycylsarcosine [cytosol] | several | - | SLC15A1 | 7858848, 14965252, 14977407, 10330047
MAR07101: Transport of L-Histidine by Hpt3 Or Hpt4 Peptide Transporters | H+ [lysosome] + histidine [lysosome] => H+ [cytosol] + histidine [cytosol] | several | - | SLC15A3 or SLC15A4 | 16289537, 12905028, 17681807
MAR07148: Transport of Leucylglycine by the Apical Pept1 Amino Acid Transporters | H+ [extracellular] + Leucyl-Glycine [extracellular] => H+ [cytosol] + Leucyl-Glycine [cytosol] | several | - | SLC15A1 | 7858848, 14965252, 14977407, 10330047 Closed in the default model.
MAR08979: Hydrolysis of Leucylglycine | H2O + Leucyl-Glycine => glycine + leucine | cytosol | - | - | - Closed in the default model.
MAR07658: Efflux of Alpha-Tocopherol into the Lyphatics in Chylomicrons | alpha-tocopherol [cytosol] + ATP [cytosol] + H2O [cytosol] => ADP [cytosol] + alpha-tocopherol [extracellular] + H+ [cytosol] + Pi [cytosol] | several | - | ABCA1 | 15213020, 17320165
MAR07751: Transport of 3Aib_D into Mitochondria | D-3-amino-isobutanoate [cytosol] <=> D-3-amino-isobutanoate [mitochondria] | several | - | - | -
MAR07805: Diffusion of S-Adenosyl-L-Homocysteine | SAH [mitochondria] <=> SAH [cytosol] | several | - | - | 8283303
MAR07819: Transport of Q10 | ubiquinone [extracellular] <=> ubiquinone [cytosol] | several | - | - | -
MAR07821: Transport of dATP into Mitochondria | dATP [cytosol] => dATP [mitochondria] | several | - | - | 16816105, 17403938 Closed in the default model.
MAR07823: Transport of dCTP into Mitochondria | dCTP [cytosol] => dCTP [mitochondria] | several | - | - | 16816105, 17403938 Closed in the default model.
MAR07926: Transport of dGTP into Mitochondria | dGTP [cytosol] => dGTP [mitochondria] | several | - | - | 16816105, 17403938 Closed in the default model.
MAR08111: Transport of Dihydroxyacetone Phosphate into Cytosol | DHAP [mitochondria] => DHAP [cytosol] | several | - | - | -
MAR04393 | DHAP [cytosol] <=> DHAP [peroxisome] | several | - | - | 17045662
MAR08301: Transport of dTTP into Mitochondria | dTTP [cytosol] => dTTP [mitochondria] | several | - | - | 16816105, 17403938 Closed in the default model.
MAR08969: Acid Phosphatase (FMN), Extracellular | H2O + FMN => Pi + riboflavin | extracellular | - | ACP1 or ALPI | -
MAR06505 | riboflavin [cytosol] <=> riboflavin [extracellular] | several | - | - | -
MAR08730 | ATP [cytosol] + H2O [cytosol] + riboflavin [extracellular] => ADP [cytosol] + H+ [cytosol] + Pi [cytosol] + riboflavin [cytosol] | several | - | SLC52A3 | -
MAR09910: Secretion of Riboflavin | ATP [cytosol] + H2O [cytosol] + riboflavin [cytosol] => ADP [cytosol] + H+ [cytosol] + Pi [cytosol] + riboflavin [extracellular] | several | - | SLC52A1 or SLC52A2 | 21854757, 20463145 Closed in the default model.
MAR08976: K Transport | H+ [cytosol] + K+ [extracellular] <=> H+ [extracellular] + K+ [cytosol] | several | - | - | -
MAR08980: Transport Reaction for Malate | malate [peroxisome] => malate [cytosol] | several | - | - | 17173541 Closed in the default model.
MAR08982: Transport of NAD into Mitochondria | NAD+ [cytosol] => NAD+ [mitochondria] | several | - | - | - Closed in the default model.
MAR08986: (R)-Pantetheine Amidohydrolase | H2O + pantetheine => pantothenate + cysteamine | extracellular | - | - | - Closed in the default model.
MAR07817: Cysteamine:Oxygen Oxidoreductase, Extracellular | O2 + cysteamine => H+ + hypotaurine | extracellular | - | - | - Closed in the default model.
MAR04721 | Na+ [extracellular] + pantothenate [extracellular] => Na+ [cytosol] + pantothenate [cytosol] | several | - | SLC5A6 | 10334869, 12603856, 17024033, 9516450
MAR07191: Release of Pantothenate | pantothenate [cytosol] => pantothenate [extracellular] | several | - | - | 21749321
MAR08930 | ATP [cytosol] + H2O [cytosol] + 2 Na+ [extracellular] + pantothenate [extracellular] => ADP [cytosol] + H+ [cytosol] + 2 Na+ [cytosol] + pantothenate [cytosol] + Pi [cytosol] | several | - | SLC5A6 | -
MAR09607 | 2 Na+ [extracellular] + pantothenate [extracellular] => 2 Na+ [cytosol] + pantothenate [cytosol] | several | - | SLC5A6 | -
MAR01636: Pantothenate Sodium Symporter Ii | ATP [cytosol] + H2O [cytosol] + Na+ [extracellular] + pantothenate [extracellular] => ADP [cytosol] + H+ [cytosol] + Na+ [cytosol] + pantothenate [cytosol] + Pi [cytosol] | several | - | SLC5A6 | 10329687, 10334869, 12646417, 15561972, 9516450
MAR09057: Transport of (R)-Pantothenate | pantothenate [extracellular] => pantothenate [cytosol] | several | - | - | - Closed in the default model.
MAR08987: Diphopshate Transporter, Mitochondrial | PPi [cytosol] => PPi [mitochondria] | several | - | - | - Closed in the default model.
MAR08990: Phosphopantetheine Adenylyltransferase, Extracellular | ATP + H+ + phosphopantetheine => PPi + dephospho-CoA | extracellular | - | - | - Closed in the default model.
MAR08991: Transport of Ubiquinol into Lymph | ubiquinol [cytosol] <=> ubiquinol [extracellular] | several | - | - | 17482886
MAR08994: Secretion of Sulfocysteine into Extracellular Space | S-Sulfo-L-Cysteine [cytosol] => S-Sulfo-L-Cysteine [extracellular] | several | - | - | 2621485 Closed in the default model.
MAR08997: Transport of Ubiquinol into Cytosol | ubiquinol [mitochondria] <=> ubiquinol [cytosol] | several | - | - | -
MAR08998: Transport of Ubiquinone into Mitochondria | ubiquinone [cytosol] => ubiquinone [mitochondria] | several | - | - | - Closed in the default model.
MAR08999: Transport of 3- (4-Hydroxyphenyl)Pyruvate | 4-hydroxyphenylpyruvate [extracellular] <=> 4-hydroxyphenylpyruvate [cytosol] | several | - | - | -
MAR06781 | 4-hydroxyphenylpyruvate [cytosol] + H+ [cytosol] => 4-hydroxyphenylpyruvate [mitochondria] + H+ [mitochondria] | several | - | - | - Closed in the default model.
MAR09000: Transport of 3-Methyl-2-Oxobutanoate | 3-methyl-2-oxobutyrate [extracellular] <=> 3-methyl-2-oxobutyrate [cytosol] | several | - | - | -
MAR03746 | 3-methyl-2-oxobutyrate [cytosol] <=> 3-methyl-2-oxobutyrate [mitochondria] | several | - | - | -
MAR00045: 3-Methyl-2-Oxobutanoate Mitochondrial Transport via Proton Symport | 3-methyl-2-oxobutyrate [cytosol] + H+ [cytosol] => 3-methyl-2-oxobutyrate [mitochondria] + H+ [mitochondria] | several | - | - | 8428987 Closed in the default model.
MAR09001: Transport of 3-Methyl-2-Oxopentanoate | 2-oxo-3-methylvalerate [extracellular] <=> 2-oxo-3-methylvalerate [cytosol] | several | - | - | -
MAR08093 | 2-oxo-3-methylvalerate [cytosol] + H+ [cytosol] => 2-oxo-3-methylvalerate [mitochondria] + H+ [mitochondria] | several | - | - | - Closed in the default model.
MAR09003: Transport of 4-Methyl-2-Oxopentanoate | 4-methyl-2-oxopentanoate [extracellular] <=> 4-methyl-2-oxopentanoate [cytosol] | several | - | - | -
MAR08099 | 4-methyl-2-oxopentanoate [cytosol] + H+ [cytosol] => 4-methyl-2-oxopentanoate [mitochondria] + H+ [mitochondria] | several | - | - | - Closed in the default model.
MAR09004: Transport of 5-S-Methyl-5-Thioadenosine | 5-methylthioadenosine [extracellular] <=> 5-methylthioadenosine [cytosol] | several | - | - | -
MAR09005: Transport of 5-Oxoprolinate | 2 Na+ [extracellular] + 5-oxoproline [extracellular] <=> 5-oxoproline [cytosol] + 2 Na+ [cytosol] | several | - | - | -
MAR09006: Transport of S-Adenosyl-L-Homocysteine | SAH [extracellular] => SAH [cytosol] | several | - | - | - Closed in the default model.
MAR09007: Transport of 5-Amino-1- (5-Phospho-D-Ribosyl)Imidazole-4-Carboxamide | AICAR [extracellular] => AICAR [cytosol] | several | 1.1.1.44 | - | - Closed in the default model.
MAR09008: Transport of Anthranilate | anthranilate [extracellular] <=> anthranilate [cytosol] | several | - | - | -
MAR09009: Transport of N-Carbamoyl-L-Aspartate | N-carbamoyl-L-aspartate [extracellular] => N-carbamoyl-L-aspartate [cytosol] | several | - | - | - Closed in the default model.
MAR09060: Transport of Glyceraldehyde | Na+ [extracellular] + glyceraldehyde [extracellular] <=> glyceraldehyde [cytosol] + Na+ [cytosol] | several | - | - | -
MAR09274: Transport of L-Kynurenine | kynurenine [extracellular] => kynurenine [cytosol] | several | - | SLC43A1 or SLC43A2 | - Closed in the default model.
MAR09526: Transport of 3-Ureidopropionate | H+ [extracellular] + 3-ureidopropionate [extracellular] => 3-ureidopropionate [cytosol] + H+ [cytosol] | several | - | - | - Closed in the default model.
MAR09533: Transport of 3-Ureidopropionate | 3-ureidopropionate [extracellular] => 3-ureidopropionate [cytosol] | several | - | - | - Closed in the default model.
MAR09589: Transport of Kynurenic Acid | 4-hydroxy-2-quinolinecarboxylic acid [extracellular] => 4-hydroxy-2-quinolinecarboxylic acid [cytosol] | several | - | - | - Closed in the default model.
MAR09723: Transport of 3-Hydroxyanthranilate | 3-hydroxyanthranilate [extracellular] <=> 3-hydroxyanthranilate [cytosol] | several | - | - | -
MAR09820: Transport of 2-Phospho-D-Glycerate | 2-phospho-D-glycerate [extracellular] <=> 2-phospho-D-glycerate [cytosol] | several | - | - | -
MAR09822: Transport of Choline Phosphate | phosphocholine [extracellular] <=> phosphocholine [cytosol] | several | - | - | -
MAR08244 | phosphocholine [cytosol] => phosphocholine [lysosome] | several | - | - | - Closed in the default model.
MAR08243 | phosphocholine [cytosol] => phosphocholine [Golgi apparatus] | several | - | - | - Closed in the default model.
MAR12097: Choline Phosphate Intracellular Transport | phosphocholine [cytosol] => phosphocholine [nucleus] | several | - | - | - Closed in the default model.
MAR09823: Transport of Cystine | L-cystathionine [extracellular] <=> L-cystathionine [cytosol] | several | - | - | -
MAR09824: Transport of dCMP | dCMP [extracellular] => dCMP [cytosol] | several | - | - | - Closed in the default model.
MAR13075: DCMPtm | dCMP [mitochondria] <=> dCMP [cytosol] | several | - | - | -
MAR09825: Transport of Dihydroxyacetone Phosphate | DHAP [extracellular] => DHAP [cytosol] | several | - | - | - Closed in the default model.
MAR09826: Transport of Dimethylglycine | dimethylglycine [extracellular] <=> dimethylglycine [cytosol] | several | - | - | -
MAR08438 | dimethylglycine [cytosol] => dimethylglycine [mitochondria] | several | - | - | - Closed in the default model.
MAR09828: Transport of Fumarate | fumarate [extracellular] <=> fumarate [cytosol] | several | - | - | -
MAR03971 | fumarate [cytosol] + Pi [mitochondria] => fumarate [mitochondria] + Pi [cytosol] | several | - | SLC25A10 | - Closed in the default model.
MAR06521 | fumarate [cytosol] + thiosulfate [mitochondria] => fumarate [mitochondria] + thiosulfate [cytosol] | several | - | SLC25A10 | - Closed in the default model.
MAR08741 | fumarate [cytosol] + sulfite [mitochondria] => fumarate [mitochondria] + sulfite [cytosol] | several | - | SLC25A10 | - Closed in the default model.
MAR08742 | fumarate [cytosol] + sulfate [mitochondria] => fumarate [mitochondria] + sulfate [cytosol] | several | - | SLC25A10 | - Closed in the default model.
MAR09829: Transport of Glycerophosphocholine | sn-glycerol-3-PC [extracellular] <=> sn-glycerol-3-PC [cytosol] | several | - | - | -
MAR09830: Transport of D-Glucuronate | glucuronate [extracellular] <=> glucuronate [cytosol] | several | - | - | -
MAR08887 | glucuronate [cytosol] + H+ [cytosol] <=> glucuronate [lysosome] + H+ [lysosome] | several | - | SLC17A5 | -
MAR08886 | glucuronate [cytosol] => glucuronate [endoplasmic reticulum] | several | - | - | - Closed in the default model.
MAR09833: Transport of Xanthine | xanthine [extracellular] <=> xanthine [cytosol] | several | - | - | -
MAR04647 | xanthine [cytosol] => xanthine [peroxisome] | several | - | - | - Closed in the default model.
MAR09834: Transport of XMP | xanthosine-5-phosphate [extracellular] => xanthosine-5-phosphate [cytosol] | several | - | - | - Closed in the default model.
MAR09835: Transport of Xanthosine | xanthosine [extracellular] <=> xanthosine [cytosol] | several | - | - | -
MAR09836: Transport of 3-Phospho-D-Glycerate | 3-phospho-D-glycerate [extracellular] <=> 3-phospho-D-glycerate [cytosol] | several | - | - | -
MAR04367 | 3-phospho-D-glycerate [cytosol] => 3-phospho-D-glycerate [mitochondria] | several | - | - | 4358819 Closed in the default model.
MAR09837: Transport of UDP-Glucuronate | UDP-glucuronate [extracellular] <=> UDP-glucuronate [cytosol] | several | - | - | -
MAR07568 | UDP-glucuronate [cytosol] + UDP-N-acetylglucosamine [cytosol] => 2 H+ [cytosol] + hyaluronan biosynthesis, precursor 1 [extracellular] + 2 UDP [cytosol] | several | 2.4.1.212 | HAS3 or HAS1 or HAS2 | - Closed in the default model.
MAR07569 | hyaluronan biosynthesis, precursor 1 [extracellular] + UDP-glucuronate [cytosol] + UDP-N-acetylglucosamine [cytosol] => 2 H+ [cytosol] + hyaluronate [extracellular] + 2 UDP [cytosol] | several | 2.4.1.212 | HAS3 or HAS1 or HAS2 | - Closed in the default model.
MAR07570 | hyaluronate [extracellular] => hyaluronate [lysosome] | several | - | - | -
MAR04123 | UDP-glucuronate [cytosol] => UDP-glucuronate [endoplasmic reticulum] | several | - | - | 16611737, 18307097 Closed in the default model.
MAR09838: Transport of IMP | IMP [extracellular] => IMP [cytosol] | several | - | - | - Closed in the default model.
MAR09839: Transport of Glycerophosphoric Acid | sn-glycerol-3-phosphate [extracellular] <=> sn-glycerol-3-phosphate [cytosol] | several | - | - | -
MAR06389 | Pi [mitochondria] + sn-glycerol-3-phosphate [cytosol] => Pi [cytosol] + sn-glycerol-3-phosphate [mitochondria] | several | - | SLC37A1 | 12811562
MAR08891 | sn-glycerol-3-phosphate [cytosol] => sn-glycerol-3-phosphate [mitochondria] | several | - | - | - Closed in the default model.
MAR05414 | sn-glycerol-3-phosphate [cytosol] <=> sn-glycerol-3-phosphate [peroxisome] | several | - | - | 17045662
MAR09958: Formation of Glycerol-3-Phosphate | Glycerol 2-Phosphate <=> sn-glycerol-3-phosphate | cytosol | 3.1.1.4 | - | 182119, 3829393
MAR09840: Transport of Nicotinate D-Ribonucleotide | nicotinate ribonucleotide [extracellular] <=> nicotinate ribonucleotide [cytosol] | several | - | - | -
MAR04275 | nicotinate ribonucleotide [cytosol] <=> nicotinate ribonucleotide [nucleus] | several | - | - | -
MAR09841: Transport of Orotidylic Acid | orotidine-5-phosphate [extracellular] <=> orotidine-5-phosphate [cytosol] | several | - | - | -
MAR09899: Heme Transport by ABCg2 | ATP [cytosol] + H2O [cytosol] + heme [cytosol] => ADP [cytosol] + H+ [cytosol] + heme [extracellular] + Pi [cytosol] | several | - | ABCG2 | - Closed in the default model.
MAR09911: Transport of L-Arginosuccinic Acid | argininosuccinate [cytosol] => argininosuccinate [extracellular] | several | - | - | -
MAR09929: Transport of Azelaic Acid (C08261, Azelate), Extracellular | azelaic acid [cytosol] <=> azelaic acid [extracellular] | several | - | - | -
MAR09955: Secretion of 3-Methyl-Thio-Propionate | 3-Methyl-Thio-Propionate [cytosol] => 3-Methyl-Thio-Propionate [extracellular] | several | 3.1.1.3 | - | 3899101, 3085650, 1770796, 3689352 Closed in the default model.
MAR09960: Transport of Phenyl Lactate | H+ [cytosol] + Phenyllactate [cytosol] => H+ [extracellular] + Phenyllactate [extracellular] | several | 3.1.1.4 | - | - Closed in the default model.
MAR09965: Transport of 21-Hydroxypregnenolone, Active Transport | 21-hydroxypregnenolone [cytosol] + ATP [cytosol] + H2O [cytosol] => ADP [cytosol] + H+ [cytosol] + Pi [cytosol] + 21-hydroxypregnenolone [extracellular] | several | 3.1.1.4 | - | - Closed in the default model.
MAR09966: Transport of 21-Hydroxypregnenolone, Diffusion | 21-hydroxypregnenolone [cytosol] => 21-hydroxypregnenolone [extracellular] | several | 3.1.1.4 | - | - Closed in the default model.
MAR09968: Transport of 3- (4-Hydroxyphenyl)Lactate | 4-hydroxyphenyllactate [cytosol] + H+ [cytosol] <=> H+ [extracellular] + 4-hydroxyphenyllactate [extracellular] | several | 3.1.1.4 | - | -
MAR09970: Transport of 3- (3-Hydroxy-Phenyl)Propionate Hydroxy Derivative Glucuronide into Urine | 3-(3-Hydroxy-Phenyl)Propionate Hydroxy Derivative Glucuronide [cytosol] <=> 3-(3-Hydroxy-Phenyl)Propionate Hydroxy Derivative Glucuronide [extracellular] | several | 3.1.1.4 | - | 11375750
MAR09972: Transpot of 3-Hydroxypropionate | hydracrylate [cytosol] <=> hydracrylate [extracellular] | several | 3.1.1.4 | - | -
MAR09976: Transport of 3-Methoxytyramine, Diffusion | 3-methoxytyramine [cytosol] <=> 3-methoxytyramine [extracellular] | several | 3.1.1.4 | - | -
MAR09977: Transport of 3-Ureidoisobutyrate, Diffusion | 3-ureidoisobutyrate [cytosol] => 3-ureidoisobutyrate [extracellular] | several | 3.1.1.4 | - | - Closed in the default model.
MAR09978: Diffusion of 4-Acetamidobutanoate | 4-acetamidobutanoate [extracellular] <=> 4-acetamidobutanoate [cytosol] | several | 3.1.1.4 | - | -
MAR09979: Transport of 4- (Trimethylammonio)Butanoate, Sodium Symport | gamma-butyrobetaine [cytosol] + Na+ [cytosol] => Na+ [extracellular] + gamma-butyrobetaine [extracellular] | several | 3.1.1.4 | - | - Closed in the default model.
MAR09980: Transport of 4- (Trimethylammonio)Butanoate, Proton Symport | gamma-butyrobetaine [cytosol] + H+ [cytosol] <=> H+ [extracellular] + gamma-butyrobetaine [extracellular] | several | 3.1.1.4 | - | -
MAR09983: Transport of 5, 6-Dihydrouracil, Sodium Symport | 5,6-Dihydrouracil [cytosol] + Na+ [cytosol] => Na+ [extracellular] + 5,6-Dihydrouracil [extracellular] | several | 3.1.1.4 | - | - Closed in the default model.
MAR09984: Transport of 5, 6-Dihydrouracil, Diffusion | 5,6-Dihydrouracil [cytosol] <=> 5,6-Dihydrouracil [extracellular] | several | 3.1.1.4 | - | -
MAR09986: Transport of 5(S)-HPETE, Active Transport | 5(S)-HPETE [cytosol] + ATP [cytosol] + H2O [cytosol] => ADP [cytosol] + H+ [cytosol] + Pi [cytosol] + 5(S)-HPETE [extracellular] | several | 3.1.1.4 | - | 9831619, 5555776, 23104810 Closed in the default model.
MAR09987: Transport of 5(S)-HPETE, Diffusion | 5(S)-HPETE [cytosol] <=> 5(S)-HPETE [extracellular] | several | 3.1.1.4 | - | -
MAR09990: D-Arabitol Transport via Diffusion | D-Arabitol [extracellular] => D-Arabitol [cytosol] | several | 3.1.1.4 | - | - Closed in the default model.
MAR09991: D-Arabitol Transport in via Proton Symporter | H+ [extracellular] + D-Arabitol [extracellular] <=> H+ [cytosol] + D-Arabitol [cytosol] | several | 3.1.1.4 | - | -
MAR09993: Transport of N-Acetyl-L-Glutamate, Diffusion | N-acetyl-L-glutamate [cytosol] => N-acetyl-L-glutamate [extracellular] | several | 3.1.1.4 | - | - Closed in the default model.
MAR09994: Intra-Cellular Transport of Acetyl-Glycine | Acetyl-Glycine [mitochondria] <=> Acetyl-Glycine [cytosol] | several | 3.1.1.4 | - | 24816252
MAR09995: Extracellular Transport of Acetyl-Glycine | Acetyl-Glycine [cytosol] <=> Acetyl-Glycine [extracellular] | several | 3.1.1.4 | - | 24816252
MAR09997: Intracellular Transport of Acetyl-Lysine | Acetyl-L-Lysine [mitochondria] => Acetyl-L-Lysine [cytosol] | several | 3.1.1.4 | - | - Closed in the default model.
MAR09996: Transport of Acetyl-Lysine, Extracellular | Acetyl-L-Lysine [cytosol] => Acetyl-L-Lysine [extracellular] | several | 3.1.1.4 | - | - Closed in the default model.
MAR09998: Diffusion of N(2)-Acetyl-L-Ornithine | N-acetylornithine [cytosol] <=> N-acetylornithine [extracellular] | several | 3.1.1.4 | - | -
MAR09999: Intra-Cellular Transport of Acetyl-Threonine | Acetyl-Threonine [mitochondria] => Acetyl-Threonine [cytosol] | several | 3.1.1.4 | - | 24816252 Closed in the default model.
MAR10000: Extracellular Transport of Acetyl-Threonine | Acetyl-Threonine [cytosol] => Acetyl-Threonine [extracellular] | several | 3.1.1.4 | - | 24816252 Closed in the default model.
MAR10001: Transport of Adipic Acid, Diffusion | Adipic Acid [cytosol] <=> Adipic Acid [extracellular] | several | 3.1.1.4 | - | 20086080, 16829065, 19801636, 10446294
MAR10002: Secretion of 2-Hydroxyadipic Acid | 2-Hydroxyadipic Acid [cytosol] => 2-Hydroxyadipic Acid [extracellular] | several | 3.1.1.4 | - | - Closed in the default model.
MAR10003: Transport of Allantoin | allantoin [cytosol] <=> allantoin [extracellular] | several | 3.1.1.4 | - | -
MAR10004: Transport of S-Adenosyl-L-Methionine, Paracellular Transport | SAM [cytosol] <=> SAM [extracellular] | several | 3.1.1.4 | - | 15901349
MAR10005: Secretion of 19-Hydroxyandrost-4-Ene-3, 17-Dione | 19-Hydroxyandrost-4-Ene-3,17-Dione [cytosol] => 19-Hydroxyandrost-4-Ene-3,17-Dione [extracellular] | several | 3.1.2.2 | - | - Closed in the default model.
MAR10006: Transport of Biliverdin | biliverdin [cytosol] + Na+ [cytosol] <=> Na+ [extracellular] + biliverdin [extracellular] | several | 3.1.2.2 | - | -
MAR10007: (S)-2-Aminobutanoate | (S)-2-aminobutanoate [cytosol] <=> (S)-2-aminobutanoate [extracellular] | several | 3.1.2.2 | - | -
MAR10008: Transport of N-Acetylmethionine, Extracellular | Na+ [cytosol] + N-acetylmethionine [cytosol] => Na+ [extracellular] + N-acetylmethionine [extracellular] | several | 3.1.4.2 | SLC13A3 | 15337171, 21554324 Closed in the default model.
MAR10009: Transport of N-Acetylmethionine, Intracellular | N-acetylmethionine [cytosol] => N-acetylmethionine [mitochondria] | several | 3.5.1.17 | - | 15337171, 21554324 Closed in the default model.
MAR10012: Transport of Lithocholate, Intracellular | lithocholate [endoplasmic reticulum] => lithocholate [cytosol] | several | - | - | - Closed in the default model.
MAR10013: Transport of Lithocholate, Intracellular | lithocholate [peroxisome] => lithocholate [cytosol] | several | - | - | - Closed in the default model.
MAR10014: Transport of Deoxycholate | 3alpha,12alpha-dihydroxy-5beta-cholanate [cytosol] + ATP [cytosol] + H2O [cytosol] => ADP [cytosol] + H+ [cytosol] + Pi [cytosol] + 3alpha,12alpha-dihydroxy-5beta-cholanate [extracellular] | several | - | ABCB11 or ABCC3 or ABCC11 | - Closed in the default model.
MAR10016: Transport of 13(S)-HPODE, Active | 13(S)-HPODE [cytosol] + ATP [cytosol] + H2O [cytosol] => ADP [cytosol] + H+ [cytosol] + Pi [cytosol] + 13(S)-HPODE [extracellular] | several | - | - | 9831619, 5555776, 23104810 Closed in the default model.
MAR10017: Transport of 13(S)-HPODE, Diffusion | 13(S)-HPODE [cytosol] <=> 13(S)-HPODE [extracellular] | several | - | - | -
MAR10018: Transport of 5(S)-HETE, Active Transport | 5(S)-HETE [cytosol] + ATP [cytosol] + H2O [cytosol] => ADP [cytosol] + H+ [cytosol] + Pi [cytosol] + 5(S)-HETE [extracellular] | several | - | - | 9831619, 5555776, 23104810 Closed in the default model.
MAR10019: Transport of 5(S)-HETE, Diffusion | 5(S)-HETE [cytosol] <=> 5(S)-HETE [extracellular] | several | - | - | -
MAR10020: Transport of Taurodeoxycholate | ATP [cytosol] + H2O [cytosol] + taurodeoxycholate [cytosol] => ADP [cytosol] + H+ [cytosol] + Pi [cytosol] + taurodeoxycholate [extracellular] | several | - | ABCB11 or ABCC3 or ABCC11 | - Closed in the default model.
MAR10032: Transport of Prostaglandin A2, Intracellular | prostaglandin A2 [mitochondria] => prostaglandin A2 [cytosol] | several | - | - | - Closed in the default model.
MAR10136: Transport of Lipoxin A4, Proton Symport | H+ [cytosol] + lipoxin A4 [cytosol] <=> H+ [extracellular] + lipoxin A4 [extracellular] | several | - | - | 7810593
MAR10137: Transport of Lipoxin B4, Proton Symport | H+ [cytosol] + lipoxin B4 [cytosol] => H+ [extracellular] + lipoxin B4 [extracellular] | several | - | - | 7810593 Closed in the default model.
MAR10140: Transport of Anandamide, Diffusion | anandamide [cytosol] <=> anandamide [extracellular] | several | - | - | 15979096, 15930521
MAR10141: Transport of 5, 6-EET, Active Transport | 5,6-EET [cytosol] + ATP [cytosol] + H2O [cytosol] => ADP [cytosol] + H+ [cytosol] + Pi [cytosol] + 5,6-EET [extracellular] | several | - | - | 9831619, 5555776, 23104810 Closed in the default model.
MAR10142: Transport of 5, 6-EET, Diffusion | 5,6-EET [cytosol] <=> 5,6-EET [extracellular] | several | - | - | -
MAR10143: Transport of 8, 9-EET, Diffusion | 8,9-EET [cytosol] <=> 8,9-EET [extracellular] | several | - | - | -
MAR10144: Transport of 8, 9-EET, Active Transport | 8,9-EET [cytosol] + ATP [cytosol] + H2O [cytosol] => ADP [cytosol] + H+ [cytosol] + Pi [cytosol] + 8,9-EET [extracellular] | several | - | - | 9831619, 5555776, 23104810 Closed in the default model.
MAR10148: Transport of 9 (10)-Epome, Active Transport | 9(10)-EpOME [cytosol] + ATP [cytosol] + H2O [cytosol] => ADP [cytosol] + H+ [cytosol] + Pi [cytosol] + 9(10)-EpOME [extracellular] | several | - | - | 9831619, 5555776, 23104810 Closed in the default model.
MAR10149: Transport of 9 (10)-Epome, Diffusion | 9(10)-EpOME [cytosol] <=> 9(10)-EpOME [extracellular] | several | - | - | -
MAR10150: Transport of 12 (13)-Epome, FATP | 12(13)-EpOME [cytosol] + ATP [cytosol] + H2O [cytosol] => ADP [cytosol] + H+ [cytosol] + Pi [cytosol] + 12(13)-EpOME [extracellular] | several | - | - | 9831619, 5555776, 23104810 Closed in the default model.
MAR10151: Transport of 12 (13)-Epome, Diffusion | 12(13)-EpOME [cytosol] <=> 12(13)-EpOME [extracellular] | several | - | - | -
MAR10153: Transport of 6-Oxo-Prostaglandin F1Alpha, Intracellular | 6-oxo-prostaglandin F1alpha [endoplasmic reticulum] <=> 6-oxo-prostaglandin F1alpha [cytosol] | several | - | - | -
MAR10155: Transport of 5Beta-Cholestane-3Alpha, 7Alpha, 12Alpha, 24S, 25-Pentol, Active Transport | ATP [cytosol] + H2O [cytosol] + 5beta-cholestane-3alpha,7alpha,12alpha,24s,25-pentol [cytosol] => ADP [cytosol] + H+ [cytosol] + Pi [cytosol] + 5beta-cholestane-3alpha,7alpha,12alpha,24s,25-pentol [extracellular] | several | - | ABCB11 or ABCC3 or ABCC11 | - Closed in the default model.
MAR10157: Active Transport of 8-Dehydrocholesterol | ATP [cytosol] + H2O [cytosol] + 8-Dehydrocholesterol [cytosol] => ADP [cytosol] + H+ [cytosol] + Pi [cytosol] + 8-Dehydrocholesterol [extracellular] | several | - | - | - Closed in the default model.
MAR10158: Transport of 8-Dehydrocholesterol, Diffusion | 8-Dehydrocholesterol [cytosol] => 8-Dehydrocholesterol [extracellular] | several | - | - | - Closed in the default model.
MAR10159: Transport of Acetyl-Alanine | N-acetyl-L-alanine [cytosol] => N-acetyl-L-alanine [extracellular] | several | - | - | - Closed in the default model.
MAR10160: Transport of N-Acetyl-L-Asparagine | N-acetyl-L-asparagine [cytosol] => N-acetyl-L-asparagine [extracellular] | several | - | - | - Closed in the default model.
MAR10161: Transport for Beta-Hydroxy-Beta-Methylbutyrate | beta-hydroxy-beta-methylbutyrate [cytosol] <=> beta-hydroxy-beta-methylbutyrate [extracellular] | several | - | - | -
MAR10163: Transport of 6-Trans-Leukotriene B4, Active Transport | 6-trans-LTB4 [cytosol] + ATP [cytosol] + H2O [cytosol] => ADP [cytosol] + H+ [cytosol] + Pi [cytosol] + 6-trans-LTB4 [extracellular] | several | - | - | 7966417
MAR10166: Transport of Cis, Cis-11, 14-Eicosadienoyl Coenzyme A, Active Transport | ATP [cytosol] + H2O [cytosol] + Cis,Cis-11,14-Eicosadienoic Acid [cytosol] => ADP [cytosol] + H+ [cytosol] + Pi [cytosol] + Cis,Cis-11,14-Eicosadienoic Acid [extracellular] | several | - | - | 24653705, 9831619, 5555776, 23104810 Closed in the default model.
MAR10167: Transport of Cis, Cis-11, 14-Eicosadienoyl Coenzyme A, Diffusion | Cis,Cis-11,14-Eicosadienoic Acid [cytosol] <=> Cis,Cis-11,14-Eicosadienoic Acid [extracellular] | several | - | - | -
MAR10169: Transport of Androsterone Sulfate | androsterone sulfate [cytosol] <=> androsterone sulfate [extracellular] | several | - | - | 20649839, 16317684
MAR10170: Transport of 5, 12, 20-Trihete, Active Transport | 5,12,20-TriHETE [cytosol] + ATP [cytosol] + H2O [cytosol] => ADP [cytosol] + H+ [cytosol] + Pi [cytosol] + 5,12,20-TriHETE [extracellular] | several | - | - | 7966417 Closed in the default model.
MAR10172: Transport of Leukotriene B5, Active Transport | ATP [cytosol] + H2O [cytosol] + leukotriene B5 [cytosol] => ADP [cytosol] + H+ [cytosol] + Pi [cytosol] + leukotriene B5 [extracellular] | several | - | - | 7966417
MAR10175: Intracellular Transport of Cortisone | cortisone [endoplasmic reticulum] => cortisone [cytosol] | several | - | - | 20649839, 16317684 Closed in the default model.
MAR10174: Extracellular Transport of Cortisone | cortisone [cytosol] <=> cortisone [extracellular] | several | - | - | 20649839, 16317684
MAR10176: Transport of Dodecanedioic Acid by FATP | ATP [cytosol] + H2O [cytosol] + Dodecanedioic Acid [cytosol] => ADP [cytosol] + H+ [cytosol] + Pi [cytosol] + Dodecanedioic Acid [extracellular] | several | - | - | 24653705, 9831619, 5555776, 23104810 Closed in the default model.
MAR10177: Transport of Dodecanedioic Acid by Diffusion | Dodecanedioic Acid [cytosol] <=> Dodecanedioic Acid [extracellular] | several | - | - | -
MAR10355: Transport of N-Formimidoyl-L-Glutamate | N-formimino-L-glutamate [cytosol] => N-formimino-L-glutamate [extracellular] | several | - | - | - Closed in the default model.
MAR10356: Transport of Galactitol | galactitol [cytosol] <=> galactitol [extracellular] | several | - | - | -
MAR10359: Transport of Glycerol-2-Phosphate | 2 H+ [cytosol] + Glycerol 2-Phosphate [cytosol] => 2 H+ [extracellular] + Glycerol 2-Phosphate [extracellular] | several | - | - | - Closed in the default model.
MAR10368: Transport of Hexadecanediocacid by FATP | ATP [cytosol] + H2O [cytosol] + Hexadecanediocacid [cytosol] => ADP [cytosol] + H+ [cytosol] + Pi [cytosol] + Hexadecanediocacid [extracellular] | several | - | - | 24653705, 9831619, 5555776, 23104810 Closed in the default model.
MAR10369: Transport of Hexadecanediocacid by Diffusion | Hexadecanediocacid [cytosol] <=> Hexadecanediocacid [extracellular] | several | - | - | 10331655, 11478366
MAR10370: Transport of Homogentisate | homogentisate [cytosol] <=> homogentisate [extracellular] | several | - | - | -
MAR10372: Transport of Homocitrulline | Homocitrulline [cytosol] <=> Homocitrulline [extracellular] | several | - | - | -
MAR10373: 3- (3-Hydroxyphenyl)Propionate Transport via Proton Symport, Reversible into Caco 2 Cells | H+ [extracellular] + 3-(3-Hydroxy-Phenyl)Propionate [extracellular] <=> H+ [cytosol] + 3-(3-Hydroxy-Phenyl)Propionate [cytosol] | several | - | - | 15479001, 12663291, 12739169
MAR10376: Transport of Hexanoate, Peroxisome | hexanoyl-CoA [peroxisome] => hexanoyl-CoA [cytosol] | several | - | - | - Closed in the default model.
MAR00169 | hexanoyl-CoA [cytosol] <=> hexanoyl-CoA [mitochondria] | several | - | DBI | -
MAR10375: Transport of Hexanoate, Cytosol | hexanoyl-CoA [cytosol] <=> hexanoyl-CoA [extracellular] | several | - | - | -
MAR10380: Transport of W-Carboxy Leukotriene B4, Active Transport | 20-COOH-LTB4 [cytosol] + ATP [cytosol] + H2O [cytosol] => ADP [cytosol] + H+ [cytosol] + Pi [cytosol] + 20-COOH-LTB4 [extracellular] | several | - | - | 7966417 Closed in the default model.
MAR10382: Transport of W-Hydroxyl Leukotriene B4, Intracellular Transport | 20-OH-LTB4 [endoplasmic reticulum] + ATP [endoplasmic reticulum] + H2O [endoplasmic reticulum] => 20-OH-LTB4 [cytosol] + ADP [endoplasmic reticulum] + H+ [endoplasmic reticulum] + Pi [endoplasmic reticulum] | several | - | - | 7966417 Closed in the default model.
MAR10381: Transport of W-Hydroxyl Leukotriene B4, Active Transport | 20-OH-LTB4 [cytosol] + ATP [cytosol] + H2O [cytosol] => ADP [cytosol] + H+ [cytosol] + Pi [cytosol] + 20-OH-LTB4 [extracellular] | several | - | - | 7966417 Closed in the default model.
MAR10384: Transport of L-Pipecolic Acid by Sodium Symport, Extracellular | Na+ [cytosol] + L-pipecolate [cytosol] <=> Na+ [extracellular] + L-pipecolate [extracellular] | several | - | - | 7464982
MAR10385: Transport of L-Pipecolic Acid by Sodium Symport, Intracellular | Na+ [cytosol] + L-pipecolate [cytosol] <=> L-pipecolate [peroxisome] + Na+ [peroxisome] | several | - | - | 7464982
MAR10386: Transport of Lathosterol, Energy Dependant | ATP [cytosol] + H2O [cytosol] + lathosterol [cytosol] => ADP [cytosol] + H+ [cytosol] + Pi [cytosol] + lathosterol [extracellular] | several | - | - | - Closed in the default model.
MAR10387: Transport of Lathosterol, Diffusion | lathosterol [cytosol] <=> lathosterol [extracellular] | several | - | - | -
MAR10388: Transport of (R)-Mevalonate | (R)-mevalonate [cytosol] <=> (R)-mevalonate [extracellular] | several | - | - | 3643925